A KEGG organism pathway
Organism: Octadecabacter temperatus (Prokaryotes > Bacteria > Alphaproteobacteria > Octadecabacter) (part 2 of 2)
The steps and any description are KEGG's general ones. This genome's genes are matched to them by orthology.

Further reactions
  trans,trans-Farnesyl diphosphate <=> di-trans,poly-cis-Undecaprenyl diphosphate. trans,trans-Farnesyl diphosphate + 8 Isopentenyl diphosphate <=> di-trans,poly-cis-Undecaprenyl diphosphate + 8 Diphosphate (R06447, EC 2.5.1.31). Catalysed by undecaprenyl diphosphate synthase: ispU (OSB_13860).
  trans,trans-Farnesyl diphosphate <=> all-trans-Octaprenyl diphosphate. trans,trans-Farnesyl diphosphate + 5 Isopentenyl diphosphate <=> all-trans-Octaprenyl diphosphate + 5 Diphosphate (R09248, EC 2.5.1.90). Catalysed by octaprenyl-diphosphate synthase: ispB (OSB_29320).
  Acyl-carrier protein + Malonyl-CoA <=> Malonyl-[acyl-carrier protein]. Malonyl-CoA + Acyl-carrier protein <=> CoA + Malonyl-[acyl-carrier protein] (R01626, EC 2.3.1.39). Catalysed by [acyl-carrier-protein] S-malonyltransferase: fabD (OSB_19630).
  Acetyl-CoA <=> Malonyl-CoA. ATP + Acetyl-CoA + HCO3- <=> ADP + Orthophosphate + Malonyl-CoA (R00742, EC 6.4.1.2). Catalysed by acetyl-CoA carboxylase, biotin carboxylase subunit: accC (OSB_11780); acetyl-CoA carboxylase carboxyl transferase subunit alpha: accA_1 (OSB_06050), accA_2 (OSB_28810); acetyl-CoA carboxylase carboxyl transferase subunit beta: accD (OSB_01230); acetyl-CoA carboxylase biotin carboxyl carrier protein: accB (OSB_11790).
  Acetaldehyde <=> Acetate. Acetaldehyde + NAD+ + H2O <=> Acetate + NADH + H+ (R00710, EC 1.2.1.3). Catalysed by aldehyde dehydrogenase (NAD+): ald_1 (OSB_23990), aldA (OSB_27070).
  Acetate <=> Acetyl-CoA. ATP + Acetate + CoA <=> AMP + Diphosphate + Acetyl-CoA (R00235, EC 6.2.1.1). Catalysed by acetyl-CoA synthetase: acsA_1 (OSB_11810).
  Malonyl-CoA <=> Dodecanoyl-[acyl-carrier protein]. Malonyl-CoA + Acetyl-CoA <=> Dodecanoyl-[acyl-carrier protein] (R11671). Catalysed by 3-oxoacyl-[acyl-carrier protein] reductase: fabG_1 (OSB_19610), fabG_2 (OSB_20420), ycdF_2 (OSB_21240), fabG_3 (OSB_23450); enoyl-[acyl-carrier protein] reductase I: fabI_1 (OSB_16470), fabI_2 (OSB_24680); [acyl-carrier-protein] S-malonyltransferase: fabD.
  L-Aspartate <=> Oxaloacetate. L-Aspartate + 2-Oxoglutarate <=> Oxaloacetate + L-Glutamate (R00355, EC 2.6.1.1). Catalysed by aspartate aminotransferase: OSB_09840; aspartate aminotransferase: tyrB.
  Oxaloacetate <=> Phosphoenolpyruvate. ATP + Oxaloacetate <=> ADP + Phosphoenolpyruvate + CO2 (R00341, EC 4.1.1.49). Catalysed by phosphoenolpyruvate carboxykinase (ATP): pckA (OSB_02240).
  Pyruvate <=> Phosphoenolpyruvate. ATP + Pyruvate <=> ADP + Phosphoenolpyruvate (R00200, EC 2.7.1.40). Catalysed by pyruvate kinase: ttuE (OSB_28620).
  Pyruvate <=> Acetyl-CoA. Pyruvate + CoA + NAD+ <=> Acetyl-CoA + CO2 + NADH + H+ (R00209, EC 1.2.1.104). Catalysed by pyruvate dehydrogenase E1 component subunit alpha: acoA (OSB_19360); pyruvate dehydrogenase E1 component subunit beta: bfmBAB (OSB_19370); pyruvate dehydrogenase E1 component: aceE (OSB_03230); dihydrolipoyl dehydrogenase: lpd3, lpd; pyruvate dehydrogenase E2 component (dihydrolipoyllysine-residue acetyltransferase): pdhC (OSB_19380).
  Sinapyl alcohol <=> Syringyl lignin (R03919, EC 1.11.1.21). Catalysed by catalase-peroxidase: katG (OSB_14590).
  3,4-Dihydroxy-L-phenylalanine <=> Dopamine. 3,4-Dihydroxy-L-phenylalanine <=> Dopamine + CO2 (R02080, EC 4.1.1.28). Catalysed by aromatic-L-amino-acid/L-tryptophan decarboxylase: ddc_1.
  L-Tyrosine <=> 3-(4-Hydroxyphenyl)pyruvate. L-Tyrosine + 2-Oxoglutarate <=> 3-(4-Hydroxyphenyl)pyruvate + L-Glutamate (R00734, EC 2.6.1.1, 2.6.1.9). Catalysed by aspartate aminotransferase: OSB_09840; aspartate aminotransferase: tyrB; histidinol-phosphate aminotransferase: hisC2, hisC.
  L-Tyrosine <=> Tyramine. L-Tyrosine <=> Tyramine + CO2 (R00736, EC 4.1.1.28). Catalysed by aromatic-L-amino-acid/L-tryptophan decarboxylase: ddc_1.
  Coniferyl alcohol <=> Guaiacyl lignin (R02596, EC 1.11.1.21). Catalysed by catalase-peroxidase: katG.
  4-Coumaryl alcohol <=> p-Hydroxyphenyl lignin (R04007, EC 1.11.1.21). Catalysed by catalase-peroxidase: katG.
  Dimethylallyl diphosphate <=> tRNA containing 6-isopentenyladenosine. Dimethylallyl diphosphate + tRNA adenine <=> Diphosphate + tRNA containing 6-isopentenyladenosine (R01122, EC 2.5.1.75). Catalysed by tRNA dimethylallyltransferase: miaA (OSB_13820).
  Dimethylallyl diphosphate <=> 1-Hydroxy-2-methyl-2-butenyl 4-diphosphate. Dimethylallyl diphosphate + 2 Oxidized ferredoxin + H2O <=> 1-Hydroxy-2-methyl-2-butenyl 4-diphosphate + 2 Reduced ferredoxin + 2 H+ (R08210, EC 1.17.7.4). Catalysed by 4-hydroxy-3-methylbut-2-en-1-yl diphosphate reductase: ispH.
  Menaquinone <=> Menaquinol. Menaquinone + H+ + NADH <=> Menaquinol + NAD+ (R02964, EC 1.6.5.2). Catalysed by NAD(P)H dehydrogenase (quinone): ywrO (OSB_25440).
  Phylloquinol <=> Phylloquinone. Phylloquinone + NADH + H+ <=> Phylloquinol + NAD+ (R03816, EC 1.6.5.2). Catalysed by NAD(P)H dehydrogenase (quinone): ywrO.
  2-Oxoglutarate <=> Succinyl-CoA. 2-Oxoglutarate + CoA + NAD+ <=> Succinyl-CoA + CO2 + NADH + H+ (R08549, EC 1.2.1.105). Catalysed by 2-oxoglutarate dehydrogenase E1 component: sucA (OSB_04650); dihydrolipoyl dehydrogenase: lpd3, lpd; 2-oxoglutarate dehydrogenase E2 component (dihydrolipoamide succinyltransferase): sucB (OSB_04640).
  L-Glutamate <=> 2-Oxoglutarate. 2 L-Glutamate + NADP+ <=> L-Glutamine + 2-Oxoglutarate + NADPH + H+ (R00114, EC 1.4.1.13). Catalysed by glutamate synthase (NADPH) large chain: gltB (OSB_31310); glutamate synthase (NADPH) small chain: gltD_2 (OSB_31330).
  L-Glutamate <=> L-Glutamyl 5-phosphate. ATP + L-Glutamate <=> ADP + L-Glutamyl 5-phosphate (R00239, EC 2.7.2.11). Catalysed by glutamate 5-kinase: proB (OSB_15560).
  L-Glutamate <=> N-Acetyl-L-glutamate. Acetyl-CoA + L-Glutamate <=> CoA + N-Acetyl-L-glutamate (R00259, EC 2.3.1.1). Catalysed by glutamate N-acetyltransferase / amino-acid N-acetyltransferase: argJ (OSB_31620); N-acetylglutamate synthase: OSB_01350.
  N-Acetyl-L-glutamate <=> N-Acetyl-L-glutamate 5-phosphate. ATP + N-Acetyl-L-glutamate <=> ADP + N-Acetyl-L-glutamate 5-phosphate (R02649, EC 2.7.2.8). Catalysed by acetylglutamate kinase: argB (OSB_03180).
  Uroporphyrinogen I <=> Coproporphyrinogen I. Uroporphyrinogen I <=> Coproporphyrinogen I + 4 CO2 (R04972, EC 4.1.1.37). Catalysed by uroporphyrinogen decarboxylase: hemE.
  Heme <=> Heme O. Heme + H2O + trans,trans-Farnesyl diphosphate <=> Heme O + Diphosphate (R07411, EC 2.5.1.141). Catalysed by heme o synthase: ctaB (OSB_07510).
  Heme O <=> Heme A. Heme O + H2O + 2 Acceptor <=> Heme A + 2 Reduced acceptor (R07412, EC 1.17.99.9). Catalysed by heme a synthase: ctaA (OSB_15480).
  3-Phospho-D-glycerate <=> 3-Phospho-D-glyceroyl phosphate. ATP + 3-Phospho-D-glycerate <=> ADP + 3-Phospho-D-glyceroyl phosphate (R01512, EC 2.7.2.3). Catalysed by phosphoglycerate kinase: pgk (OSB_19320).
  3-Phospho-D-glycerate <=> 3-Phosphonooxypyruvate. 3-Phospho-D-glycerate + NAD+ <=> 3-Phosphonooxypyruvate + NADH + H+ (R01513, EC 1.1.1.95). Catalysed by D-3-phosphoglycerate dehydrogenase / 2-oxoglutarate reductase: serA (OSB_00290).
  L-Serine <=> Pyruvate. L-Serine <=> Pyruvate + Ammonia (R00220, EC 4.3.1.17, 4.3.1.19). Catalysed by L-serine dehydratase: tdcG (OSB_10370); threonine dehydratase: psdht_1 (OSB_00680), tdcB_1 (OSB_02990), tdcB_2 (OSB_24760).
  L-Serine <=> O-Phospho-L-serine. O-Phospho-L-serine + H2O <=> L-Serine + Orthophosphate (R00582, EC 3.1.3.3). Catalysed by phosphoserine phosphatase: serB (OSB_00600).
  O-Phospho-L-serine <=> 3-Phosphonooxypyruvate. O-Phospho-L-serine + 2-Oxoglutarate <=> 3-Phosphonooxypyruvate + L-Glutamate (R04173, EC 2.6.1.52). Catalysed by phosphoserine aminotransferase: serC (OSB_00300).
  L-Cystathionine <=> L-Homocysteine. L-Cystathionine + H2O <=> L-Homocysteine + Ammonia + Pyruvate (R01286, EC 4.4.1.13). Catalysed by cysteine-S-conjugate beta-lyase: patB (OSB_01970).
  L-Homocysteine <=> L-Methionine. 5-Methyltetrahydrofolate + L-Homocysteine <=> Tetrahydrofolate + L-Methionine (R00946, EC 2.1.1.13). Catalysed by 5-methyltetrahydrofolate--homocysteine methyltransferase: acsE (OSB_15390), yitJ (OSB_17760).
  2-(2'-Methylthio)ethylmalic acid <=> 3-(2'-Methylthio)ethylmalic acid (R08620, EC 4.2.1.170). Catalysed by 3-isopropylmalate/(R)-2-methylmalate dehydratase large subunit: leuC.
  2-Oxo-5-methylthiopentanoic acid <=> Homomethionine. 2-Oxo-5-methylthiopentanoic acid + L-Amino acid <=> Homomethionine + 2-Oxo acid (R08622, EC 2.6.1.-). Catalysed by branched-chain amino acid aminotransferase: ilvE_1, ilvE_2.
  D-Glycerate <=> 2-Phospho-D-glycerate. D-Glycerate + ATP <=> 2-Phospho-D-glycerate + ADP (R08572, EC 2.7.1.165). Catalysed by glycerate 2-kinase: ttuD_1 (OSB_03590), ttuD_2 (OSB_26830).
  2-Phospho-D-glycerate <=> Phosphoenolpyruvate. 2-Phospho-D-glycerate <=> Phosphoenolpyruvate + H2O (R00658, EC 4.2.1.11). Catalysed by enolase 1/2/3: eno (OSB_16380).
  2-Phospho-D-glycerate <=> 3-Phospho-D-glycerate (R01518, EC 5.4.2.12). Catalysed by 2,3-bisphosphoglycerate-independent phosphoglycerate mutase: gpmI (OSB_00820).
  Ammonia <=> L-Glutamine. L-Glutamine + H2O <=> L-Glutamate + Ammonia (R00256, EC 3.5.1.2, 6.3.5.5). Catalysed by carbamoyl-phosphate synthase large subunit: carB; carbamoyl-phosphate synthase small subunit: carA; phosphoribosylformylglycinamidine synthase subunit PurQ / glutaminase: purQ (OSB_17710).
  L-Proline <=> (S)-1-Pyrroline-5-carboxylate. L-Proline + NAD+ <=> (S)-1-Pyrroline-5-carboxylate + NADH + H+ (R01248, EC 1.5.1.2). Catalysed by pyrroline-5-carboxylate reductase: proC_1 (OSB_22800), proC_2 (OSB_23830).
  L-Proline <=> (S)-1-Pyrroline-5-carboxylate. L-Proline + NADP+ <=> (S)-1-Pyrroline-5-carboxylate + NADPH + H+ (R01251, EC 1.5.1.2). Catalysed by pyrroline-5-carboxylate reductase: proC_1, proC_2.
  L-Proline <=> (S)-1-Pyrroline-5-carboxylate. L-Proline + Quinone <=> (S)-1-Pyrroline-5-carboxylate + Hydroquinone (R01253, EC 1.5.5.2). Catalysed by RHH-type transcriptional regulator, proline utilization regulon repressor / proline dehydrogenase / delta 1-pyrroline-5-carboxylate dehydrogenase: putA (OSB_08450).
  ATP + Glycerol <=> ADP + sn-Glycerol 3-phosphate (R00847, EC 2.7.1.30). Catalysed by glycerol kinase: glpK (OSB_15980).
  Links D-Glyceraldehyde and D-Glycerate. D-Glyceraldehyde + NAD+ + H2O <=> D-Glycerate + NADH + H+ (R01752, EC 1.2.1.3). Catalysed by aldehyde dehydrogenase (NAD+): ald_1, aldA.
  Phosphatidate <=> CDP-diacylglycerol. CTP + Phosphatidate <=> Diphosphate + CDP-diacylglycerol (R01799, EC 2.7.7.41). Catalysed by phosphatidate cytidylyltransferase: cdsA_1 (OSB_13870), cdsA_2 (OSB_24870).
  CDP-diacylglycerol <=> Phosphatidylcholine. CDP-diacylglycerol + Choline <=> CMP + Phosphatidylcholine (R05794, EC 2.7.8.24). Catalysed by phosphatidylcholine synthase: pcs (OSB_06900).
  Phosphatidate <=> 1-Acyl-sn-glycerol 3-phosphate. Phosphatidate + CoA <=> 1-Acyl-sn-glycerol 3-phosphate + Acyl-CoA (R02241, EC 2.3.1.51). Catalysed by 1-acyl-sn-glycerol-3-phosphate acyltransferase: OSB_14830, OSB_28850.
  1,2-Diacyl-sn-glycerol <=> Phosphatidate. ATP + 1,2-Diacyl-sn-glycerol <=> ADP + Phosphatidate (R02240, EC 2.7.1.107). Catalysed by diacylglycerol kinase (ATP): dgkA (OSB_23510).
  ADP <=> ATP. ATP + NDP <=> ADP + Nucleoside triphosphate (R00331, EC 2.7.4.6). Catalysed by nucleoside-diphosphate kinase: ndk (OSB_18350).
  L-Glutamate 5-semialdehyde <=> L-Glutamyl 5-phosphate. L-Glutamate 5-semialdehyde + Orthophosphate + NADP+ <=> L-Glutamyl 5-phosphate + NADPH + H+ (R03313, EC 1.2.1.41). Catalysed by glutamate-5-semialdehyde dehydrogenase: proA_1 (OSB_15550).
  N-Acetyl-L-glutamate 5-semialdehyde <=> N-Acetyl-L-glutamate 5-phosphate. N-Acetyl-L-glutamate 5-semialdehyde + Orthophosphate + NADP+ <=> N-Acetyl-L-glutamate 5-phosphate + NADPH + H+ (R03443, EC 1.2.1.38). Catalysed by N-acetyl-gamma-glutamyl-phosphate reductase: argC (OSB_16760).
  L-Ornithine <=> L-Proline. L-Ornithine <=> L-Proline + Ammonia (R00671, EC 4.3.1.12). Catalysed by ornithine cyclodeaminase: rapL_3 (OSB_15220).
  sn-Glycerol 3-phosphate <=> Glycerone phosphate. sn-Glycerol 3-phosphate + NAD+ <=> Glycerone phosphate + NADH + H+ (R00842, EC 1.1.1.94). Catalysed by glycerol-3-phosphate dehydrogenase (NAD(P)+): gpsA (OSB_32430).
  sn-Glycerol 3-phosphate <=> Glycerone phosphate. sn-Glycerol 3-phosphate + NADP+ <=> Glycerone phosphate + NADPH + H+ (R00844, EC 1.1.1.94). Catalysed by glycerol-3-phosphate dehydrogenase (NAD(P)+): gpsA.
  sn-Glycerol 3-phosphate <=> Glycerone phosphate. sn-Glycerol 3-phosphate + FAD <=> Glycerone phosphate + FADH2 (R00848, EC 1.1.5.3). Catalysed by glycerol-3-phosphate dehydrogenase: glpD (OSB_32600).
  sn-Glycerol 3-phosphate <=> 1-Acyl-sn-glycerol 3-phosphate. sn-Glycerol 3-phosphate + Acyl-CoA <=> 1-Acyl-sn-glycerol 3-phosphate + CoA (R00851, EC 2.3.1.15). Catalysed by glycerol-3-phosphate O-acyltransferase: plsB (OSB_04910).
  sn-Glycerol 3-phosphate <=> 1-Acyl-sn-glycerol 3-phosphate. Acyl phosphate + sn-Glycerol 3-phosphate <=> 1-Acyl-sn-glycerol 3-phosphate + Orthophosphate (R12241, EC 2.3.1.275). Catalysed by acyl phosphate:glycerol-3-phosphate acyltransferase: plsY (OSB_29020).
  D-Ribulose 5-phosphate <=> D-Xylulose 5-phosphate (R01529, EC 5.1.3.1). Catalysed by ribulose-phosphate 3-epimerase: rpe (OSB_27040).
  2-Polyprenyl-6-methoxyphenol <=> 2-Polyprenyl-6-methoxy-1,4-benzoquinone. 2-Polyprenyl-6-methoxyphenol + Oxygen <=> 2-Polyprenyl-6-methoxy-1,4-benzoquinone + H2O (R08773, EC 1.14.13.-). Catalysed by 2-octaprenyl-6-methoxyphenol hydroxylase: ubiI, ubiF.
  2-Polyprenyl-6-methoxy-1,4-benzoquinone <=> 2-Polyprenyl-3-methyl-6-methoxy-1,4-benzoquinone. 2-Polyprenyl-6-methoxy-1,4-benzoquinone + S-Adenosyl-L-methionine <=> 2-Polyprenyl-3-methyl-6-methoxy-1,4-benzoquinone + S-Adenosyl-L-homocysteine (R08774). Catalysed by demethylmenaquinone methyltransferase / 2-methoxy-6-polyprenyl-1,4-benzoquinol methylase: ubiE_2.
  D-Fructose 1,6-bisphosphate <=> Glycerone phosphate + D-Glyceraldehyde 3-phosphate (R01068, EC 4.1.2.13). Catalysed by fructose-bisphosphate aldolase, class I: fda (OSB_19330); fructose-bisphosphate aldolase, class II: fba (OSB_26470).
  D-Glyceraldehyde 3-phosphate <=> Glycerone phosphate (R01015, EC 5.3.1.1). Catalysed by triosephosphate isomerase (TIM): tpiA (OSB_17510).
  D-Glyceraldehyde 3-phosphate <=> 3-Phospho-D-glyceroyl phosphate. D-Glyceraldehyde 3-phosphate + Orthophosphate + NAD+ <=> 3-Phospho-D-glyceroyl phosphate + NADH + H+ (R01061, EC 1.2.1.12). Catalysed by glyceraldehyde 3-phosphate dehydrogenase (phosphorylating): gap (OSB_16900), gapA (OSB_16930).
  D-Glyceraldehyde 3-phosphate + D-Fructose 6-phosphate <=> D-Erythrose 4-phosphate + D-Xylulose 5-phosphate. D-Fructose 6-phosphate + D-Glyceraldehyde 3-phosphate <=> D-Erythrose 4-phosphate + D-Xylulose 5-phosphate (R01067, EC 2.2.1.1). Catalysed by transketolase: tktA (OSB_16870).
  D-Glyceraldehyde 3-phosphate + Sedoheptulose 7-phosphate <=> D-Xylulose 5-phosphate + D-Ribose 5-phosphate. Sedoheptulose 7-phosphate + D-Glyceraldehyde 3-phosphate <=> D-Ribose 5-phosphate + D-Xylulose 5-phosphate (R01641, EC 2.2.1.1). Catalysed by transketolase: tktA.
  D-Ribose 5-phosphate <=> 5-Phospho-alpha-D-ribose 1-diphosphate. ATP + D-Ribose 5-phosphate <=> AMP + 5-Phospho-alpha-D-ribose 1-diphosphate (R01049, EC 2.7.6.1). Catalysed by ribose-phosphate pyrophosphokinase: prs (OSB_06560).
  D-Ribose 5-phosphate <=> D-Ribulose 5-phosphate (R01056, EC 5.3.1.6). Catalysed by ribose 5-phosphate isomerase A: rpiA (OSB_10390); ribose 5-phosphate isomerase B: rpiB (OSB_09620).
  D-Glyceraldehyde 3-phosphate + Sedoheptulose 7-phosphate <=> D-Erythrose 4-phosphate + D-Fructose 6-phosphate. Sedoheptulose 7-phosphate + D-Glyceraldehyde 3-phosphate <=> D-Erythrose 4-phosphate + D-Fructose 6-phosphate (R08575, EC 2.2.1.2). Catalysed by transaldolase: tal (OSB_06930).
  D-Fructose 6-phosphate <=> D-Fructose 1,6-bisphosphate. D-Fructose 1,6-bisphosphate + H2O <=> D-Fructose 6-phosphate + Orthophosphate (R00762, EC 3.1.3.11). Catalysed by fructose-1,6-bisphosphatase II / sedoheptulose-1,7-bisphosphatase: glpX (OSB_22590).
  2-Oxoadipate <=> Glutaryl-CoA. 2-Oxoadipate + CoA + NAD+ <=> Glutaryl-CoA + CO2 + NADH + H+ (R01933, EC 1.2.1.-). Catalysed by dihydrolipoyl dehydrogenase: lpd3, lpd; 2-oxoglutarate dehydrogenase E2 component (dihydrolipoamide succinyltransferase): sucB.
  Glutaryl-CoA <=> Crotonoyl-CoA. Glutaryl-CoA + Electron-transferring flavoprotein <=> Crotonoyl-CoA + Reduced electron-transferring flavoprotein + CO2 (R02488, EC 1.3.8.6). Catalysed by glutaryl-CoA dehydrogenase: mmgC_2 (OSB_05830), acdA (OSB_20120).
  N6-(L-1,3-Dicarboxypropyl)-L-lysine <=> L-Lysine. N6-(L-1,3-Dicarboxypropyl)-L-lysine + NAD+ + H2O <=> L-Lysine + 2-Oxoglutarate + NADH + H+ (R00715, EC 1.5.1.7). Catalysed by saccharopine dehydrogenase (NAD+, L-lysine forming): ald_3 (OSB_29950).
  Indole <=> L-Tryptophan. L-Serine + Indole <=> L-Tryptophan + H2O (R00674, EC 4.2.1.20). Catalysed by tryptophan synthase alpha chain: trpA; tryptophan synthase beta chain: trpB.
  L-Arginine <=> Urea + L-Ornithine. L-Arginine + H2O <=> L-Ornithine + Urea (R00551, EC 3.5.3.1). Catalysed by arginase: arcA (OSB_15210).
  Agmatine <=> Putrescine. Agmatine + H2O <=> Putrescine + Urea (R01157, EC 3.5.3.11). Catalysed by agmatinase: speB (OSB_18530).
  Propanoyl-CoA <=> (S)-Methylmalonyl-CoA. ATP + Propanoyl-CoA + HCO3- <=> ADP + Orthophosphate + (S)-Methylmalonyl-CoA (R01859, EC 6.4.1.3). Catalysed by propionyl-CoA carboxylase alpha subunit: accA1 (OSB_22260); propionyl-CoA carboxylase beta subunit: accD5 (OSB_22310).
  Prephenate <=> 3-(4-Hydroxyphenyl)pyruvate. Prephenate + NAD+ <=> 3-(4-Hydroxyphenyl)pyruvate + CO2 + NADH + H+ (R01728, EC 1.3.1.12). Catalysed by cyclohexadieny/prephenate dehydrogenase: OSB_06200.
  Isocitrate <=> Oxalosuccinate. Isocitrate + NADP+ <=> Oxalosuccinate + NADPH + H+ (R01899, EC 1.1.1.42). Catalysed by isocitrate dehydrogenase: icd_1 (OSB_03930), icd_2 (OSB_13380).
  Oxalosuccinate <=> 2-Oxoglutarate. Oxalosuccinate <=> 2-Oxoglutarate + CO2 (R00268, EC 1.1.1.42). Catalysed by isocitrate dehydrogenase: icd_1, icd_2.
  (S)-Malate <=> Fumarate. (S)-Malate <=> Fumarate + H2O (R01082, EC 4.2.1.2). Catalysed by fumarate hydratase, class II: fumC (OSB_17590).
  D-Glucose 1-phosphate <=> alpha-D-Glucose 6-phosphate (R00959, EC 5.4.2.2). Catalysed by phosphoglucomutase: pgm (OSB_13560).
  alpha-D-Glucose 6-phosphate <=> beta-D-Glucose 6-phosphate (R02739, EC 5.3.1.9). Catalysed by glucose-6-phosphate isomerase: pgi (OSB_16100).
  beta-D-Glucose 6-phosphate <=> D-Glucono-1,5-lactone 6-phosphate. beta-D-Glucose 6-phosphate + NADP+ <=> D-Glucono-1,5-lactone 6-phosphate + NADPH + H+ (R02736, EC 1.1.1.363, 1.1.1.49). Catalysed by glucose-6-phosphate 1-dehydrogenase: zwf (OSB_16120).
  D-Glucono-1,5-lactone 6-phosphate <=> 6-Phospho-D-gluconate. D-Glucono-1,5-lactone 6-phosphate + H2O <=> 6-Phospho-D-gluconate (R02035, EC 3.1.1.31). Catalysed by 6-phosphogluconolactonase: pgl (OSB_16110).
  6-Phospho-D-gluconate <=> D-Ribulose 5-phosphate. 6-Phospho-D-gluconate + NADP+ <=> D-Ribulose 5-phosphate + CO2 + NADPH + H+ (R01528, EC 1.1.1.44). Catalysed by 6-phosphogluconate dehydrogenase: gndA (OSB_23250).
  6-Phospho-D-gluconate <=> D-Ribulose 5-phosphate. 6-Phospho-D-gluconate + NAD+ <=> D-Ribulose 5-phosphate + CO2 + NADH + H+ (R10221, EC 1.1.1.343). Catalysed by 6-phosphogluconate dehydrogenase: gndA.
  beta-D-Glucose 6-phosphate <=> D-Glucono-1,5-lactone 6-phosphate. beta-D-Glucose 6-phosphate + NAD+ <=> D-Glucono-1,5-lactone 6-phosphate + NADH + H+ (R10907, EC 1.1.1.363). Catalysed by glucose-6-phosphate 1-dehydrogenase: zwf.
  alpha-D-Glucose 6-phosphate <=> beta-D-Fructose 6-phosphate (R02740, EC 5.3.1.9). Catalysed by glucose-6-phosphate isomerase: pgi.
  alpha-D-Glucose 6-phosphate <=> D-Fructose 6-phosphate (R13199, EC 5.3.1.9). Catalysed by glucose-6-phosphate isomerase: pgi.
  D-Glucose 1-phosphate <=> D-Glucose 6-phosphate (R08639, EC 5.4.2.2). Catalysed by phosphoglucomutase: pgm.
  D-Glucose 6-phosphate <=> D-Glucose. ATP + D-Glucose <=> ADP + D-Glucose 6-phosphate (R00299, EC 2.7.1.2). Catalysed by glucokinase: glk_1 (OSB_16000), glk_2 (OSB_25350).
  D-Gluconic acid <=> 6-Phospho-D-gluconate. ATP + D-Gluconic acid <=> ADP + 6-Phospho-D-gluconate (R01737, EC 2.7.1.12). Catalysed by gluconokinase: gntK (OSB_00660).
  D-Glucose 6-phosphate <=> D-Fructose 6-phosphate (R00771, EC 5.3.1.9). Catalysed by glucose-6-phosphate isomerase: pgi.
  1D-myo-Inositol 3-phosphate <=> myo-Inositol. 1D-myo-Inositol 3-phosphate + H2O <=> myo-Inositol + Orthophosphate (R01187, EC 3.1.3.25). Catalysed by myo-inositol-1(or 4)-monophosphatase: suhB_1 (OSB_08410), suhB_2 (OSB_30720).
  myo-Inositol <=> 2,4,6/3,5-Pentahydroxycyclohexanone. myo-Inositol + NAD+ <=> 2,4,6/3,5-Pentahydroxycyclohexanone + NADH + H+ (R01183, EC 1.1.1.18). Catalysed by myo-inositol 2-dehydrogenase / D-chiro-inositol 1-dehydrogenase: idhA (OSB_26480).
  L-Homoserine <=> O-Succinyl-L-homoserine. Succinyl-CoA + L-Homoserine <=> CoA + O-Succinyl-L-homoserine (R01777, EC 2.3.1.46). Catalysed by homoserine O-succinyltransferase/O-acetyltransferase: metA (OSB_14050).
  Succinate <=> Succinyl-CoA. ATP + Succinate + CoA <=> ADP + Orthophosphate + Succinyl-CoA (R00405, EC 6.2.1.5). Catalysed by succinyl-CoA synthetase alpha subunit: sucD (OSB_04660); succinyl-CoA synthetase beta subunit: sucC (OSB_04690).
  Succinate <=> Fumarate. Quinone + Succinate <=> Hydroquinone + Fumarate (R02164, EC 1.3.5.1). Catalysed by succinate dehydrogenase flavoprotein subunit: sdhA (OSB_04820); succinate dehydrogenase iron-sulfur subunit: sdhB (OSB_04850); succinate dehydrogenase cytochrome b subunit: OSB_04800; succinate dehydrogenase membrane anchor subunit: OSB_04810.
  L-Threonine <=> Glycine. L-Threonine <=> Glycine + Acetaldehyde (R00751, EC 4.1.2.48). Catalysed by threonine aldolase: ltaE (OSB_06580).
  L-Threonine <=> 2-Oxobutanoate. L-Threonine <=> 2-Oxobutanoate + Ammonia (R00996, EC 4.3.1.19). Catalysed by threonine dehydratase: psdht_1, tdcB_1, tdcB_2.
  Penicillin <=> 6-Aminopenicillanate. Penicillin + H2O <=> Carboxylate + 6-Aminopenicillanate (R02170, EC 3.5.1.11). Catalysed by penicillin G amidase: quiP (OSB_14360).
  Fe-coproporphyrin III <=> Coproporphyrin III. Fe-coproporphyrin III + 2 H+ <=> Coproporphyrin III + Fe2+ (R11329, EC 4.99.1.9). Catalysed by protoporphyrin/coproporphyrin ferrochelatase: hemH.
  Aminofructose 6-phosphate <=> Iminoerythrose 4-phosphate. Aminofructose 6-phosphate + D-Ribose 5-phosphate <=> Iminoerythrose 4-phosphate + Sedoheptulose 7-phosphate (R06590, EC 2.2.1.1). Catalysed by transketolase: tktA.
  AMP <=> ADP. ATP + AMP <=> 2 ADP (R00127, EC 2.7.4.3). Catalysed by adenylate kinase: adk (OSB_03030).
  IMP <=> 1-(5'-Phosphoribosyl)-5-formamido-4-imidazolecarboxamide. IMP + H2O <=> 1-(5'-Phosphoribosyl)-5-formamido-4-imidazolecarboxamide (R01127, EC 3.5.4.10). Catalysed by phosphoribosylaminoimidazolecarboxamide formyltransferase / IMP cyclohydrolase: purH (OSB_30040).
  IMP <=> Xanthosine 5'-phosphate. IMP + NAD+ + H2O <=> Xanthosine 5'-phosphate + NADH + H+ (R01130, EC 1.1.1.205). Catalysed by IMP dehydrogenase: guaB (OSB_16030).
  Xanthosine 5'-phosphate <=> Xanthine. Xanthosine 5'-phosphate + Diphosphate <=> Xanthine + 5-Phospho-alpha-D-ribose 1-diphosphate (R02142, EC 2.4.2.22, 2.4.2.8). Catalysed by hypoxanthine phosphoribosyltransferase: hpt (OSB_14190); xanthine phosphoribosyltransferase: gpt (OSB_16490).
  Xanthosine 5'-phosphate <=> Xanthosine. Xanthosine 5'-phosphate + H2O <=> Xanthosine + Orthophosphate (R02719, EC 3.1.3.5). Catalysed by 5'/3'-nucleotidase: surE (OSB_20330); 5'-nucleotidase / UDP-sugar diphosphatase: yfkN_2 (OSB_22640).
  Xanthosine <=> Xanthine. Xanthosine + Orthophosphate <=> Xanthine + alpha-D-Ribose 1-phosphate (R02297, EC 2.4.2.1). Catalysed by purine-nucleoside phosphorylase: punA (OSB_04980); purine-nucleoside phosphorylase: deoD (OSB_04870).
  Sulfate <=> Adenylyl sulfate. ATP + Sulfate <=> Diphosphate + Adenylyl sulfate (R00529, EC 2.7.7.4). Catalysed by sulfate adenylyltransferase: sat_cysC (OSB_06770).
  N-Acetylornithine <=> L-Ornithine. N-Acetylornithine + H2O <=> Acetate + L-Ornithine (R00669, EC 3.5.1.16). Catalysed by acetylornithine deacetylase: argE_1 (OSB_11590), argE_2 (OSB_15660), argE_3 (OSB_17090).
  Ethanol <=> Acetaldehyde. Ethanol + NAD+ <=> Acetaldehyde + NADH + H+ (R00754, EC 1.1.1.1). Catalysed by S-(hydroxymethyl)glutathione dehydrogenase / alcohol dehydrogenase: flhA_1 (OSB_01050), OSB_15920.
  5-Phosphoribosylamine <=> 5-Phospho-alpha-D-ribose 1-diphosphate. 5-Phosphoribosylamine + Diphosphate + L-Glutamate <=> L-Glutamine + 5-Phospho-alpha-D-ribose 1-diphosphate + H2O (R01072, EC 2.4.2.14). Catalysed by amidophosphoribosyltransferase: purF (OSB_20300).
  L-Leucine <=> 4-Methyl-2-oxopentanoate. L-Leucine + 2-Oxoglutarate <=> 4-Methyl-2-oxopentanoate + L-Glutamate (R01090, EC 2.6.1.42). Catalysed by branched-chain amino acid aminotransferase: ilvE_1, ilvE_2.
  Butanoyl-CoA <=> Crotonoyl-CoA. Butanoyl-CoA + FAD <=> FADH2 + Crotonoyl-CoA (R01175, EC 1.3.8.7). Catalysed by acyl-CoA dehydrogenase: mmgC_5 (OSB_31120).
  alpha-D-Glucose <=> beta-D-Glucose (R01602, EC 5.1.3.3). Catalysed by aldose 1-epimerase: mro (OSB_28110).
  beta-D-Glucose <=> beta-D-Glucose 6-phosphate. ATP + beta-D-Glucose <=> ADP + beta-D-Glucose 6-phosphate (R01600, EC 2.7.1.2). Catalysed by glucokinase: glk_1, glk_2.
  Apo-[acyl-carrier protein] <=> Acyl-carrier protein. CoA + Apo-[acyl-carrier protein] <=> Adenosine 3',5'-bisphosphate + Acyl-carrier protein (R01625, EC 2.7.8.7). Catalysed by holo-[acyl-carrier protein] synthase: acpS (OSB_02130).
  alpha-D-Glucose <=> alpha-D-Glucose 6-phosphate. ATP + alpha-D-Glucose <=> ADP + alpha-D-Glucose 6-phosphate (R01786, EC 2.7.1.2). Catalysed by glucokinase: glk_1, glk_2.
  (S)-3-Hydroxybutanoyl-CoA <=> Acetoacetyl-CoA. (S)-3-Hydroxybutanoyl-CoA + NAD+ <=> Acetoacetyl-CoA + NADH + H+ (R01975, EC 1.1.1.35). Catalysed by 3-hydroxyacyl-CoA dehydrogenase / enoyl-CoA hydratase / 3-hydroxybutyryl-CoA epimerase: fadJ (OSB_22790).
  N-Acetylornithine <=> N-Acetyl-L-glutamate 5-semialdehyde. N-Acetylornithine + 2-Oxoglutarate <=> N-Acetyl-L-glutamate 5-semialdehyde + L-Glutamate (R02283, EC 2.6.1.11). Catalysed by acetylornithine/N-succinyldiaminopimelate aminotransferase: argD (OSB_23270).
  (S)-3-Hydroxybutanoyl-CoA <=> Crotonoyl-CoA. (S)-3-Hydroxybutanoyl-CoA <=> Crotonoyl-CoA + H2O (R03026, EC 4.2.1.150, 4.2.1.17). Catalysed by short-chain-enoyl-CoA hydratase: echA8_2 (OSB_30670), echA8_3 (OSB_33070); 3-hydroxyacyl-CoA dehydrogenase / enoyl-CoA hydratase / 3-hydroxybutyryl-CoA epimerase: fadJ.
  (S)-2-Methylbutanoyl-CoA <=> 2-Methylbut-2-enoyl-CoA. (S)-2-Methylbutanoyl-CoA + Acceptor <=> 2-Methylbut-2-enoyl-CoA + Reduced acceptor (R03172, EC 1.3.8.7). Catalysed by acyl-CoA dehydrogenase: mmgC_5.
  5-Phosphoribosylamine <=> 5'-Phosphoribosylglycinamide. ATP + 5-Phosphoribosylamine + Glycine <=> ADP + Orthophosphate + 5'-Phosphoribosylglycinamide (R04144, EC 6.3.4.13). Catalysed by phosphoribosylamine---glycine ligase: purD (OSB_09490).
  5'-Phosphoribosylglycinamide <=> 5'-Phosphoribosyl-N-formylglycinamide. 10-Formyltetrahydrofolate + 5'-Phosphoribosylglycinamide <=> Tetrahydrofolate + 5'-Phosphoribosyl-N-formylglycinamide (R04325, EC 2.1.2.2). Catalysed by phosphoribosylglycinamide formyltransferase 1: purN (OSB_17840).
  5'-Phosphoribosyl-N-formylglycinamide <=> 2-(Formamido)-N1-(5'-phosphoribosyl)acetamidine. ATP + 5'-Phosphoribosyl-N-formylglycinamide + L-Glutamine + H2O <=> ADP + Orthophosphate + 2-(Formamido)-N1-(5'-phosphoribosyl)acetamidine + L-Glutamate (R04463, EC 6.3.5.3). Catalysed by phosphoribosylformylglycinamidine synthase subunit PurS: OSB_17720; phosphoribosylformylglycinamidine synthase subunit PurQ / glutaminase: purQ; phosphoribosylformylglycinamidine synthase subunit PurL: purL (OSB_16810).
  2-(Formamido)-N1-(5'-phosphoribosyl)acetamidine <=> Aminoimidazole ribotide. ATP + 2-(Formamido)-N1-(5'-phosphoribosyl)acetamidine <=> ADP + Orthophosphate + Aminoimidazole ribotide (R04208, EC 6.3.3.1). Catalysed by phosphoribosylformylglycinamidine cyclo-ligase: purM (OSB_17850).
  Aminoimidazole ribotide <=> 5-Carboxyamino-1-(5-phospho-D-ribosyl)imidazole. ATP + Aminoimidazole ribotide + HCO3- <=> ADP + Orthophosphate + 5-Carboxyamino-1-(5-phospho-D-ribosyl)imidazole (R07404, EC 6.3.4.18). Catalysed by 5-(carboxyamino)imidazole ribonucleotide synthase: purK (OSB_06710).
  5-Carboxyamino-1-(5-phospho-D-ribosyl)imidazole <=> 1-(5-Phospho-D-ribosyl)-5-amino-4-imidazolecarboxylate (R07405, EC 5.4.99.18). Catalysed by 5-(carboxyamino)imidazole ribonucleotide mutase: purE (OSB_06720).
  1-(5-Phospho-D-ribosyl)-5-amino-4-imidazolecarboxylate <=> 1-(5'-Phosphoribosyl)-5-amino-4-(N-succinocarboxamide)-imidazole. ATP + 1-(5-Phospho-D-ribosyl)-5-amino-4-imidazolecarboxylate + L-Aspartate <=> ADP + Orthophosphate + 1-(5'-Phosphoribosyl)-5-amino-4-(N-succinocarboxamide)-imidazole (R04591, EC 6.3.2.6). Catalysed by phosphoribosylaminoimidazole-succinocarboxamide synthase: purC (OSB_17730).
  1-(5'-Phosphoribosyl)-5-amino-4-(N-succinocarboxamide)-imidazole <=> 1-(5'-Phosphoribosyl)-5-amino-4-imidazolecarboxamide. 1-(5'-Phosphoribosyl)-5-amino-4-(N-succinocarboxamide)-imidazole <=> Fumarate + 1-(5'-Phosphoribosyl)-5-amino-4-imidazolecarboxamide (R04559, EC 4.3.2.2). Catalysed by adenylosuccinate lyase: purB (OSB_19830).
  1-(5'-Phosphoribosyl)-5-amino-4-imidazolecarboxamide <=> 1-(5'-Phosphoribosyl)-5-formamido-4-imidazolecarboxamide. 10-Formyltetrahydrofolate + 1-(5'-Phosphoribosyl)-5-amino-4-imidazolecarboxamide <=> Tetrahydrofolate + 1-(5'-Phosphoribosyl)-5-formamido-4-imidazolecarboxamide (R04560, EC 2.1.2.3). Catalysed by phosphoribosylaminoimidazolecarboxamide formyltransferase / IMP cyclohydrolase: purH.
  (2S,3S)-3-Hydroxy-2-methylbutanoyl-CoA <=> 2-Methylacetoacetyl-CoA. (2S,3S)-3-Hydroxy-2-methylbutanoyl-CoA + NAD+ <=> 2-Methylacetoacetyl-CoA + NADH + H+ (R04203, EC 1.1.1.35). Catalysed by 3-hydroxyacyl-CoA dehydrogenase / enoyl-CoA hydratase / 3-hydroxybutyryl-CoA epimerase: fadJ.
  (2S,3S)-3-Hydroxy-2-methylbutanoyl-CoA <=> 2-Methylbut-2-enoyl-CoA. (2S,3S)-3-Hydroxy-2-methylbutanoyl-CoA <=> 2-Methylbut-2-enoyl-CoA + H2O (R04204, EC 4.2.1.17). Catalysed by 3-hydroxyacyl-CoA dehydrogenase / enoyl-CoA hydratase / 3-hydroxybutyryl-CoA epimerase: fadJ.
  2-Octaprenyl-6-methoxy-1,4-benzoquinone <=> 2-Octaprenyl-3-methyl-6-methoxy-1,4-benzoquinone. 2-Octaprenyl-6-methoxy-1,4-benzoquinone + S-Adenosyl-L-methionine <=> 2-Octaprenyl-3-methyl-6-methoxy-1,4-benzoquinone + S-Adenosyl-L-homocysteine (R04990). Catalysed by demethylmenaquinone methyltransferase / 2-methoxy-6-polyprenyl-1,4-benzoquinol methylase: ubiE_2.
  2-Octaprenyl-3-methyl-5-hydroxy-6-methoxy-1,4-benzoquinone <=> Ubiquinone-8. 2-Octaprenyl-3-methyl-5-hydroxy-6-methoxy-1,4-benzoquinone + S-Adenosyl-L-methionine <=> Ubiquinone-8 + S-Adenosyl-L-homocysteine (R05614, EC 2.1.1.64). Catalysed by 2-polyprenyl-6-hydroxyphenyl methylase / 3-demethylubiquinone-9 3-methyltransferase: ubiG.
  dTDP-6-deoxy-beta-L-talose <=> dTDP-L-rhamnose (R10279, EC 5.1.3.25). Catalysed by dTDP-L-rhamnose 4-epimerase: wbiB (OSB_33320).
  UDP-glucose <=> D-Glucose 1-phosphate. UTP + D-Glucose 1-phosphate <=> Diphosphate + UDP-glucose (R00289, EC 2.7.7.9). Catalysed by UTP--glucose-1-phosphate uridylyltransferase: gtaB (OSB_31490).
  D-Fructose <=> D-Fructose 6-phosphate. ATP + D-Fructose <=> ADP + D-Fructose 6-phosphate (R00760, EC 2.7.1.4). Catalysed by fructokinase: kdgK_1 (OSB_08790).
  Links UDP-glucose and UDP-6-sulfoquinovose. UDP-glucose + Sulfite <=> UDP-6-sulfoquinovose + H2O (R05775, EC 3.13.1.1). Catalysed by UDP-sulfoquinovose synthase: OSB_26310.
  Prephytoene diphosphate <=> all-trans-Phytoene + Diphosphate (R07270, EC 2.5.1.32). Catalysed by 15-cis-phytoene synthase: OSB_16210.
  Enzyme N6-(dihydrolipoyl)lysine + NAD+ <=> Enzyme N6-(lipoyl)lysine + NADH + H+ (R07618, EC 1.8.1.4). Catalysed by dihydrolipoyl dehydrogenase: lpd3, lpd.

Other genes on the map
  ppdK (OSB_09690): Pyruvate, phosphate dikinase [K01006; EC 2.7.9.1]
  plsX (OSB_18620): Phosphate acyltransferase [K03621; EC 2.3.1.274]

The pathway described above: Biosynthesis of secondary metabolites - Octadecabacter temperatus
KEGG pathway otm01110

Modules complete in this genome
  Valine/isoleucine biosynthesis, pyruvate => valine / 2-oxobutanoate => isoleucine (M00019)
  Cysteine biosynthesis, serine => cysteine (M00021)
  Shikimate pathway, phosphoenolpyruvate + erythrose-4P => chorismate (M00022)
  Tryptophan biosynthesis, chorismate => tryptophan (M00023)
  C10-C20 isoprenoid biosynthesis, bacteria (M00364)
  C5 isoprenoid biosynthesis, non-mevalonate pathway (M00096)
  Leucine biosynthesis, 2-oxoisovalerate => 2-oxoisocaproate (M00432)
  dTDP-L-Rha biosynthesis, Glc-1P => dTDP-L-Rha (M00793)

Related pathways
  Glycolysis / Gluconeogenesis; Citrate cycle (TCA cycle); Pentose phosphate pathway; Ascorbate and aldarate metabolism; Mycolic acid biosynthesis; Ubiquinone and other terpenoid-quinone biosynthesis; Arginine biosynthesis; Purine metabolism; Alanine, aspartate and glutamate metabolism; Glycine, serine and threonine metabolism; Monobactam biosynthesis; Cysteine and methionine metabolism; Valine, leucine and isoleucine degradation; Valine, leucine and isoleucine biosynthesis; Lysine biosynthesis; Carbapenem biosynthesis; Histidine metabolism; Tryptophan metabolism; Phenylalanine, tyrosine and tryptophan biosynthesis; Novobiocin biosynthesis; Phosphonate and phosphinate metabolism; Cyanoamino acid metabolism; Starch and sucrose metabolism; Streptomycin biosynthesis; Polyketide sugar unit biosynthesis; Acarbose and validamycin biosynthesis; Glycerophospholipid metabolism; Glyoxylate and dicarboxylate metabolism; Butanoate metabolism; Riboflavin metabolism; Pantothenate and CoA biosynthesis; Porphyrin metabolism; Terpenoid backbone biosynthesis; Carotenoid biosynthesis; Biosynthesis of various plant secondary metabolites
